A KEGG organism pathway
Organism: Pituophis catenifer annectens (San Diego gophersnake) (Eukaryotes > Animals > Reptiles > Squamata)
Genes are placed on KEGG's reference pathway by orthology. The organism may not use every step.

[Reactions]
Sulfate => Adenylyl sulfate. ATP + Sulfate <=> Diphosphate + Adenylyl sulfate (R00529, EC 2.7.7.4). Catalysed by 3'-phosphoadenosine 5'-phosphosulfate synthase: PAPSS2 (139317855), PAPSS1 (139320061).
Adenylyl sulfate => 3'-Phosphoadenylyl sulfate. ATP + Adenylyl sulfate <=> ADP + 3'-Phosphoadenylyl sulfate (R00509, EC 2.7.1.25). Catalysed by 3'-phosphoadenosine 5'-phosphosulfate synthase: PAPSS2, PAPSS1.

The pathway described above: Sulfur cycle - Pituophis catenifer annectens (San Diego gophersnake)
KEGG pathway pcae01320
Class: Pathway map
